Pathway: Carbon metabolism - Microbacterium sufflavum
KEGG pathway msuf01200
Organism: Microbacterium sufflavum (Prokaryotes > Bacteria > Actinomycetota > Microbacterium)
Derived from the reference map by orthology, which does not show that the pathway is active here.
Only part of this genome's gene assignments is listed here.
Class: Pathway map

Pentose phosphate pathway, oxidative phase, glucose-6P => ribulose-5P (module M00006, complete in this genome)
1) beta-D-Glucose 6-phosphate => D-Glucono-1,5-lactone 6-phosphate. beta-D-Glucose 6-phosphate + NADP+ <=> D-Glucono-1,5-lactone 6-phosphate + NADPH + H+ (R02736, EC 1.1.1.363, 1.1.1.49). Catalysed by glucose-6-phosphate 1-dehydrogenase: zwf (KV394_14780). Alternatively: beta-D-Glucose 6-phosphate + NAD+ <=> D-Glucono-1,5-lactone 6-phosphate + NADH + H+ (R10907, EC 1.1.1.363). Catalysed by glucose-6-phosphate 1-dehydrogenase: zwf.
2) D-Glucono-1,5-lactone 6-phosphate => 6-Phospho-D-gluconate. D-Glucono-1,5-lactone 6-phosphate + H2O <=> 6-Phospho-D-gluconate (R02035, EC 3.1.1.31). Catalysed by 6-phosphogluconolactonase: pgl (KV394_14790).
3) 6-Phospho-D-gluconate => D-Ribulose 5-phosphate. 6-Phospho-D-gluconate + NADP+ <=> D-Ribulose 5-phosphate + CO2 + NADPH + H+ (R01528, EC 1.1.1.44). Catalysed by 6-phosphogluconate dehydrogenase: gndA (KV394_16770). Alternatively: 6-Phospho-D-gluconate + NAD+ <=> D-Ribulose 5-phosphate + CO2 + NADH + H+ (R10221, EC 1.1.1.343). Catalysed by 6-phosphogluconate dehydrogenase: gndA.

Glycolysis, core module involving three-carbon compounds (module M00002, complete in this genome)
1) Glycerone phosphate <=> D-Glyceraldehyde 3-phosphate. D-Glyceraldehyde 3-phosphate <=> Glycerone phosphate (R01015, EC 5.3.1.1). Catalysed by triosephosphate isomerase (TIM): tpiA (KV394_15440).
2) D-Glyceraldehyde 3-phosphate <=> 3-Phospho-D-glyceroyl phosphate. D-Glyceraldehyde 3-phosphate + Orthophosphate + NAD+ <=> 3-Phospho-D-glyceroyl phosphate + NADH + H+ (R01061, EC 1.2.1.12). Catalysed by glyceraldehyde 3-phosphate dehydrogenase (phosphorylating): gap (KV394_15450).
3) 3-Phospho-D-glyceroyl phosphate <=> 3-Phospho-D-glycerate. Reaction R01512.
4) 3-Phospho-D-glycerate <=> 2-Phospho-D-glycerate. Reaction R01518.
5) 2-Phospho-D-glycerate <=> Phosphoenolpyruvate. 2-Phospho-D-glycerate <=> Phosphoenolpyruvate + H2O (R00658, EC 4.2.1.11). Catalysed by enolase 1/2/3: eno (KV394_10705).
6) Phosphoenolpyruvate => Pyruvate. ATP + Pyruvate <=> ADP + Phosphoenolpyruvate (R00200, EC 2.7.1.40). Catalysed by pyruvate kinase: pyk (KV394_13770).

Pentose phosphate pathway, non-oxidative phase, fructose-6P => ribose-5P (module M00007, complete in this genome)
1) D-Fructose 6-phosphate + D-Glyceraldehyde 3-phosphate <=> D-Erythrose 4-phosphate + D-Xylulose 5-phosphate (R01067, EC 2.2.1.1). Catalysed by transketolase: tkt (KV394_14765).
2) D-Erythrose 4-phosphate + D-Fructose 6-phosphate <=> Sedoheptulose 7-phosphate + D-Glyceraldehyde 3-phosphate. Reaction R08575.
3) Sedoheptulose 7-phosphate + D-Glyceraldehyde 3-phosphate <=> D-Ribose 5-phosphate + D-Xylulose 5-phosphate (R01641, EC 2.2.1.1). Catalysed by transketolase: tkt.
4) D-Xylulose 5-phosphate <=> D-Ribulose 5-phosphate. D-Ribulose 5-phosphate <=> D-Xylulose 5-phosphate (R01529, EC 5.1.3.1). Catalysed by ribulose-phosphate 3-epimerase: rpe (KV394_13835).
5) D-Ribulose 5-phosphate <=> D-Ribose 5-phosphate. D-Ribose 5-phosphate <=> D-Ribulose 5-phosphate (R01056, EC 5.3.1.6). Catalysed by ribose 5-phosphate isomerase B: KV394_13430.

Glycine cleavage system (module M00621, complete in this genome)
1) Glycine + Lipoylprotein <=> [Protein]-S8-aminomethyldihydrolipoyllysine + CO2 (R03425, EC 1.4.4.2). Catalysed by glycine cleavage system P protein (glycine dehydrogenase): gcvP (KV394_11030); glycine cleavage system P protein (glycine dehydrogenase) subunit 1: gcvPA (KV394_06750).
2) [Protein]-S8-aminomethyldihydrolipoyllysine + Tetrahydrofolate <=> Dihydrolipoylprotein + 5,10-Methylenetetrahydrofolate + Ammonia (R04125, EC 2.1.2.10). Catalysed by glycine cleavage system T protein (aminomethyltransferase): gcvT (KV394_11020).
3) Dihydrolipoylprotein => Lipoylprotein. Dihydrolipoylprotein + NAD+ <=> Lipoylprotein + NADH + H+ (R03815, EC 1.8.1.4). Catalysed by dihydrolipoyl dehydrogenase: lpdA (KV394_14420), lpdA (KV394_15865).
4) From the substrate of step 2: Glycine + Tetrahydrofolate => Ammonia + 5,10-Methylenetetrahydrofolate. Glycine + Tetrahydrofolate + NAD+ <=> 5,10-Methylenetetrahydrofolate + Ammonia + CO2 + NADH + H+ (R01221, EC 1.4.1.27). Catalysed by glycine cleavage system P protein (glycine dehydrogenase): gcvP; glycine cleavage system P protein (glycine dehydrogenase) subunit 1: gcvPA; dihydrolipoyl dehydrogenase: lpdA; glycine cleavage system T protein (aminomethyltransferase): gcvT; glycine cleavage system H protein: gcvH (KV394_11025).

Glyoxylate cycle (module M00012, complete in this genome)
1) Acetyl-CoA + Oxaloacetate <=> Citrate. Reaction R00351.
2) Citrate => cis-Aconitate. Citrate <=> cis-Aconitate + H2O (R01325, EC 4.2.1.3). Catalysed by aconitate hydratase A / 2-methylisocitrate dehydratase: KV394_14330.
3) cis-Aconitate => Isocitrate. Isocitrate <=> cis-Aconitate + H2O (R01900, EC 4.2.1.3). Catalysed by aconitate hydratase A / 2-methylisocitrate dehydratase: KV394_14330.
4) Isocitrate => Glyoxylate. Isocitrate <=> Succinate + Glyoxylate (R00479, EC 4.1.3.1). Catalysed by isocitrate/methylisocitrate lyase: aceA (KV394_00970).
5) Acetyl-CoA + Glyoxylate <=> (S)-Malate. (S)-Malate + CoA <=> Acetyl-CoA + H2O + Glyoxylate (R00472, EC 2.3.3.9). Catalysed by malate synthase: aceB (KV394_00975).
6) (S)-Malate <=> Oxaloacetate. (S)-Malate + NAD+ <=> Oxaloacetate + NADH + H+ (R00342, EC 1.1.1.37). Catalysed by malate dehydrogenase: KV394_07790.

Cysteine biosynthesis, serine => cysteine (module M00021, complete in this genome)
1) L-Serine => O-Acetyl-L-serine. L-Serine + Acetyl-CoA <=> O-Acetyl-L-serine + CoA (R00586, EC 2.3.1.30). Catalysed by serine O-acetyltransferase: cysE (KV394_12095).
2) O-Acetyl-L-serine + Hydrogen sulfide => L-Cysteine. O-Acetyl-L-serine + Hydrogen sulfide <=> L-Cysteine + Acetate (R00897, EC 2.5.1.47). Catalysed by cysteine synthase: cysK (KV394_12100).

Serine biosynthesis, glycerate-3P => serine (module M00020, partly present)
1) 3-Phospho-D-glycerate => 3-Phosphonooxypyruvate. Reaction R01513.
2) 3-Phosphonooxypyruvate => O-Phospho-L-serine. O-Phospho-L-serine + 2-Oxoglutarate <=> 3-Phosphonooxypyruvate + L-Glutamate (R04173, EC 2.6.1.52). Catalysed by phosphoserine aminotransferase: serC (KV394_00135).
3) O-Phospho-L-serine => L-Serine. O-Phospho-L-serine + H2O <=> L-Serine + Orthophosphate (R00582, EC 3.1.3.3). Catalysed by phosphoserine phosphatase: serB (KV394_14640).

Further reactions
* Acetyl-CoA => Malonyl-CoA. ATP + Acetyl-CoA + HCO3- <=> ADP + Orthophosphate + Malonyl-CoA (R00742, EC 6.4.1.2). Catalysed by acetyl-CoA/propionyl-CoA/long-chain acyl-CoA carboxylase, biotin carboxylase, biotin carboxyl carrier protein: KV394_16575.
* Propanoyl-CoA => (S)-Methylmalonyl-CoA. ATP + Propanoyl-CoA + HCO3- <=> ADP + Orthophosphate + (S)-Methylmalonyl-CoA (R01859, EC 6.4.1.3). Catalysed by acetyl-CoA/propionyl-CoA/long-chain acyl-CoA carboxylase, biotin carboxylase, biotin carboxyl carrier protein: KV394_16575.
* Succinate <=> Fumarate. Quinone + Succinate <=> Hydroquinone + Fumarate (R02164, EC 1.3.5.1). Catalysed by succinate dehydrogenase iron-sulfur subunit: KV394_16720; succinate dehydrogenase cytochrome b subunit: sdhC (KV394_16705); succinate dehydrogenase membrane anchor subunit: KV394_16710.
* Succinate <=> Succinyl-CoA. ATP + Succinate + CoA <=> ADP + Orthophosphate + Succinyl-CoA (R00405, EC 6.2.1.5). Catalysed by succinyl-CoA synthetase alpha subunit: sucD (KV394_09840); succinyl-CoA synthetase beta subunit: sucC (KV394_09835).
* D-Fructose 1,6-bisphosphate => D-Fructose 6-phosphate. D-Fructose 1,6-bisphosphate + H2O <=> D-Fructose 6-phosphate + Orthophosphate (R00762, EC 3.1.3.11). Catalysed by fructose-1,6-bisphosphatase II: glpX (KV394_10860).
* alpha-D-Glucose => alpha-D-Glucose 6-phosphate. ATP + alpha-D-Glucose <=> ADP + alpha-D-Glucose 6-phosphate (R01786, EC 2.7.1.2). Catalysed by glucokinase: KV394_12765.
* Acetyl phosphate <=> Acetyl-CoA. Acetyl-CoA + Orthophosphate <=> CoA + Acetyl phosphate (R00230, EC 2.3.1.8). Catalysed by phosphate acetyltransferase: pta (KV394_00625).
* Acetate => Acetyl-CoA. ATP + Acetate + CoA <=> AMP + Diphosphate + Acetyl-CoA (R00235, EC 6.2.1.1). Catalysed by acetyl-CoA synthetase: acs (KV394_00515).
* Citrate <=> Isocitrate (R01324, EC 4.2.1.3). Catalysed by aconitate hydratase A / 2-methylisocitrate dehydratase: KV394_14330.
* (Z)-But-2-ene-1,2,3-tricarboxylate <=> (2S,3R)-3-Hydroxybutane-1,2,3-tricarboxylate. (2S,3R)-3-Hydroxybutane-1,2,3-tricarboxylate <=> (Z)-But-2-ene-1,2,3-tricarboxylate + H2O (R04425, EC 4.2.1.99). Catalysed by aconitate hydratase A / 2-methylisocitrate dehydratase: KV394_14330.
* Pyruvate => Acetyl-CoA. Pyruvate + CoA + NAD+ <=> Acetyl-CoA + CO2 + NADH + H+ (R00209, EC 1.2.1.104). Catalysed by pyruvate dehydrogenase E1 component: aceE (KV394_14555); dihydrolipoyl dehydrogenase: lpdA; pyruvate dehydrogenase E2 component (dihydrolipoyllysine-residue acetyltransferase): sucB (KV394_14425).
* 2-Oxoglutarate => Succinyl-CoA. 2-Oxoglutarate + CoA + NAD+ <=> Succinyl-CoA + CO2 + NADH + H+ (R08549, EC 1.2.1.105). Catalysed by dihydrolipoyl dehydrogenase: lpdA; multifunctional 2-oxoglutarate metabolism enzyme: KV394_11735.
* L-Serine => Ammonia + Pyruvate. L-Serine <=> Pyruvate + Ammonia (R00220, EC 4.3.1.19). Catalysed by threonine dehydratase: ilvA (KV394_10775).
* D-Gluconic acid => 6-Phospho-D-gluconate. ATP + D-Gluconic acid <=> ADP + 6-Phospho-D-gluconate (R01737, EC 2.7.1.12). Catalysed by gluconokinase: KV394_16760.

Other genes on the map
* prpB (KV394_02935): methylisocitrate lyase [K03417; EC 4.1.3.30]

Modules complete in this genome
* Cysteine biosynthesis, serine => cysteine (M00021)
* Citrate cycle, first carbon oxidation, oxaloacetate => 2-oxoglutarate (M00010)
* Citrate cycle, second carbon oxidation, 2-oxoglutarate => oxaloacetate (M00011)
* Glyoxylate cycle (M00012)
* Glycolysis, core module involving three-carbon compounds (M00002)
* Pentose phosphate pathway, oxidative phase, glucose-6P => ribulose-5P (M00006)
* Glycolysis (Embden-Meyerhof pathway), glucose => pyruvate (M00001)
* Pentose phosphate pathway, non-oxidative phase, fructose-6P => ribose-5P (M00007)
* Glycine cleavage system (M00621)
* Phosphate acetyltransferase-acetate kinase pathway, acetyl-CoA => acetate (M00579)
* Pyruvate oxidation, pyruvate => acetyl-CoA (M00307)
* Methylcitrate cycle (M00982)
